# Pyrimidine metabolism - Herbaspirillum seropedicae Z67
KEGG pathway hsz00240
Organism: Herbaspirillum seropedicae Z67 (Prokaryotes > Bacteria > Betaproteobacteria > Herbaspirillum)
The steps and any description are KEGG's general ones. This genome's genes are matched to them by orthology.
Class: Metabolism > Nucleotide metabolism

[Pyrimidine deoxyribonucleotide biosynthesis, UDP => dTTP (module M00938, complete in this genome)]
1. UDP => dUDP. dUDP + Thioredoxin disulfide + H2O <=> Thioredoxin + UDP (R02018, EC 1.17.4.1). Catalysed by ribonucleoside-diphosphate reductase alpha chain: ACP92_01885; ribonucleoside-diphosphate reductase beta chain: ACP92_01890.
2. dUDP <=> dUTP. ATP + dUDP <=> ADP + dUTP (R02331, EC 2.7.4.6). Catalysed by nucleoside-diphosphate kinase: ACP92_14810.
3. dUTP => dUMP. dUTP + H2O <=> dUMP + Diphosphate (R02100, EC 3.6.1.23). Catalysed by dUTP diphosphatase: ACP92_07030.
4. dUMP => dTMP. dUMP + 5,10-Methylenetetrahydrofolate <=> Dihydrofolate + dTMP (R02101, EC 2.1.1.45). Catalysed by thymidylate synthase: thyA (ACP92_17225).
5. dTMP => dTDP. ATP + dTMP <=> ADP + dTDP (R02094, EC 2.7.4.9). Catalysed by dTMP kinase: tmk (ACP92_13015).
6. dTDP <=> dTTP. ATP + dTDP <=> ADP + dTTP (R02093, EC 2.7.4.6). Catalysed by nucleoside-diphosphate kinase: ACP92_14810.

[Pyrimidine ribonucleotide biosynthesis, UMP => UDP/UTP,CDP/CTP (module M00052, complete in this genome)]
1. UMP <=> UDP. ATP + UMP <=> ADP + UDP (R00158, EC 2.7.4.22). Catalysed by uridylate kinase: ACP92_10875.
2. UDP <=> UTP. ATP + UDP <=> ADP + UTP (R00156, EC 2.7.4.6). Catalysed by nucleoside-diphosphate kinase: ACP92_14810.
3. UTP => CTP. ATP + UTP + Ammonia <=> ADP + Orthophosphate + CTP (R00571, EC 6.3.4.2). Catalysed by CTP synthase: pyrG (ACP92_13905). Alternatively: ATP + UTP + L-Glutamine + H2O <=> ADP + Orthophosphate + CTP + L-Glutamate (R00573, EC 6.3.4.2). Catalysed by CTP synthase: pyrG.
4. CTP <=> CDP. ATP + CDP <=> ADP + CTP (R00570, EC 2.7.4.6). Catalysed by nucleoside-diphosphate kinase: ACP92_14810.

[Deoxyribonucleotide biosynthesis, ADP/GDP/CDP/UDP => dATP/dGTP/dCTP/dUTP (module M00053, complete in this genome)]
1. ADP => dADP. dADP + Thioredoxin disulfide + H2O <=> Thioredoxin + ADP (R02017, EC 1.17.4.1). Catalysed by ribonucleoside-diphosphate reductase alpha chain: ACP92_01885; ribonucleoside-diphosphate reductase beta chain: ACP92_01890.
2. dADP => dATP. ATP + dADP <=> ADP + dATP (R01137, EC 2.7.4.6). Catalysed by nucleoside-diphosphate kinase: ACP92_14810.
3. New starting compound: GDP => dGDP. dGDP + Thioredoxin disulfide + H2O <=> GDP + Thioredoxin (R02019, EC 1.17.4.1). Catalysed by ribonucleoside-diphosphate reductase alpha chain: ACP92_01885; ribonucleoside-diphosphate reductase beta chain: ACP92_01890.
4. dGDP => dGTP. ATP + dGDP <=> ADP + dGTP (R01857, EC 2.7.4.6). Catalysed by nucleoside-diphosphate kinase: ACP92_14810.
5. New starting compound: CDP => dCDP. dCDP + Thioredoxin disulfide + H2O <=> Thioredoxin + CDP (R02024, EC 1.17.4.1). Catalysed by ribonucleoside-diphosphate reductase alpha chain: ACP92_01885; ribonucleoside-diphosphate reductase beta chain: ACP92_01890.
6. dCDP <=> dCTP. ATP + dCDP <=> ADP + dCTP (R02326, EC 2.7.4.6). Catalysed by nucleoside-diphosphate kinase: ACP92_14810.
7. New starting compound: UDP => dUDP. Reaction R02018 (ACP92_01885, ACP92_01890), as in step 1 of module M00938.
8. dUDP <=> dUTP. Reaction R02331 (ACP92_14810), as in step 2 of module M00938.

[De novo pyrimidine biosynthesis, glutamine (+ PRPP) => UMP (module M00051, partly present)]
1. L-Glutamine => Carbamoyl phosphate. 2 ATP + L-Glutamine + HCO3- + H2O <=> 2 ADP + Orthophosphate + L-Glutamate + Carbamoyl phosphate (R00575, EC 6.3.5.5). Catalysed by carbamoyl-phosphate synthase large subunit: carB (ACP92_06920); carbamoyl-phosphate synthase small subunit: ACP92_06915.
2. Carbamoyl phosphate => N-Carbamoyl-L-aspartate. Carbamoyl phosphate + L-Aspartate <=> Orthophosphate + N-Carbamoyl-L-aspartate (R01397, EC 2.1.3.2). Catalysed by aspartate carbamoyltransferase catalytic subunit: pyrB (ACP92_02330).
3. N-Carbamoyl-L-aspartate <=> (S)-Dihydroorotate. (S)-Dihydroorotate + H2O <=> N-Carbamoyl-L-aspartate (R01993, EC 3.5.2.3). Catalysed by dihydroorotase: ACP92_02340, ACP92_19215.
4. (S)-Dihydroorotate <=> Orotate. (S)-Dihydroorotate + Quinone <=> Orotate + Hydroquinone (R01868, EC 1.3.5.2). Catalysed by dihydroorotate dehydrogenase: ACP92_16155.
5. Orotate + 5-Phospho-alpha-D-ribose 1-diphosphate <=> Orotidine 5'-phosphate. Orotidine 5'-phosphate + Diphosphate <=> Orotate + 5-Phospho-alpha-D-ribose 1-diphosphate (R01870, EC 2.4.2.10). Catalysed by orotate phosphoribosyltransferase: ACP92_23360.
6. Orotidine 5'-phosphate => UMP. Orotidine 5'-phosphate <=> UMP + CO2 (R00965, EC 4.1.1.23). Catalysed by orotidine-5'-phosphate decarboxylase: pyrF (ACP92_16845).

[Further reactions]
3-Ureidopropionate => beta-Alanine. 3-Ureidopropionate + H2O <=> beta-Alanine + CO2 + Ammonia (R00905, EC 3.5.1.6). Catalysed by beta-ureidopropionase / N-carbamoyl-L-amino-acid hydrolase: ACP92_23255, ACP92_16300.
(R)-3-Ureidoisobutyrate => (R)-3-Amino-2-methylpropanoate. (R)-3-Ureidoisobutyrate + H2O <=> (R)-3-Amino-2-methylpropanoate + CO2 + Ammonia (R04666, EC 3.5.1.6). Catalysed by beta-ureidopropionase / N-carbamoyl-L-amino-acid hydrolase: ACP92_23255, ACP92_16300.
3-Oxopropanoate => 3-Hydroxypropanoate. 3-Hydroxypropanoate + NADP+ <=> 3-Oxopropanoate + NADPH + H+ (R09289, EC 1.1.1.-). Catalysed by 3-hydroxy acid dehydrogenase / malonic semialdehyde reductase: ACP92_06130.
Uracil => UMP. UMP + Diphosphate <=> Uracil + 5-Phospho-alpha-D-ribose 1-diphosphate (R00966, EC 2.4.2.9). Catalysed by uracil phosphoribosyltransferase: ACP92_03500; pyrimidine operon attenuation protein / uracil phosphoribosyltransferase: ACP92_02325.
UMP => Uridine. UMP + H2O <=> Uridine + Orthophosphate (R00963, EC 3.1.3.5). Catalysed by 5'-nucleotidase: ACP92_21150; 5'/3'-nucleotidase: ACP92_14840.
Uridine <=> Uracil. Uridine + Orthophosphate <=> Uracil + alpha-D-Ribose 1-phosphate (R01876, EC 2.4.2.2). Catalysed by purine/pyrimidine-nucleoside phosphorylase: ACP92_07165.
dUMP => dUDP. ATP + dUMP <=> ADP + dUDP (R02098, EC 2.7.4.9). Catalysed by dTMP kinase: tmk.
dUMP => Deoxyuridine. dUMP + H2O <=> Deoxyuridine + Orthophosphate (R02102, EC 3.1.3.5). Catalysed by 5'-nucleotidase: ACP92_21150; 5'/3'-nucleotidase: ACP92_14840.
dTMP => Thymidine. dTMP + H2O <=> Thymidine + Orthophosphate (R01569, EC 3.1.3.5). Catalysed by 5'-nucleotidase: ACP92_21150; 5'/3'-nucleotidase: ACP92_14840.
Thymidine <=> Thymine + 2-Deoxy-D-ribose 1-phosphate. Thymidine + Orthophosphate <=> Thymine + 2-Deoxy-D-ribose 1-phosphate (R01570, EC 2.4.2.2). Catalysed by purine/pyrimidine-nucleoside phosphorylase: ACP92_07165.
dTTP => dTMP. dTTP + H2O <=> dTMP + Diphosphate (R11323, EC 3.6.1.-). Catalysed by nucleoside triphosphate pyrophosphatase: ACP92_17765.
UTP => UMP. UTP + H2O <=> UMP + Diphosphate (R00662, EC 3.6.1.-). Catalysed by nucleoside triphosphate pyrophosphatase: ACP92_17765.
CTP => CMP. CTP + H2O <=> CMP + Diphosphate (R00515, EC 3.6.1.-). Catalysed by nucleoside triphosphate pyrophosphatase: ACP92_17765.
Cytosine <=> Cytidine. Cytidine + Orthophosphate <=> Cytosine + alpha-D-Ribose 1-phosphate (R02296, EC 2.4.2.2). Catalysed by purine/pyrimidine-nucleoside phosphorylase: ACP92_07165.
CMP => Cytidine. CMP + H2O <=> Cytidine + Orthophosphate (R00511, EC 3.1.3.5). Catalysed by 5'-nucleotidase: ACP92_21150; 5'/3'-nucleotidase: ACP92_14840.
CMP <=> CDP. ATP + CMP <=> ADP + CDP (R00512, EC 2.7.4.25). Catalysed by CMP/dCMP kinase: ACP92_18395.
dCTP => dCMP. dCTP + H2O <=> dCMP + Diphosphate (R01668, EC 3.6.1.12). Catalysed by dCTP diphosphatase: ACP92_02565.
dCMP => Deoxycytidine. dCMP + H2O <=> Deoxycytidine + Orthophosphate (R01664, EC 3.1.3.5). Catalysed by 5'-nucleotidase: ACP92_21150; 5'/3'-nucleotidase: ACP92_14840.
dCMP <=> dCDP. ATP + dCMP <=> ADP + dCDP (R01665, EC 2.7.4.25). Catalysed by CMP/dCMP kinase: ACP92_18395.
2'-Deoxy-5-hydroxymethylcytidine-5'-diphosphate => 2'-Deoxy-5-hydroxymethylcytidine-5'-triphosphate. 2'-Deoxy-5-hydroxymethylcytidine-5'-diphosphate + ATP <=> 2'-Deoxy-5-hydroxymethylcytidine-5'-triphosphate + ADP (R00139, EC 2.7.4.6). Catalysed by nucleoside-diphosphate kinase: ACP92_14810.
dCTP => dUTP. dCTP + H2O <=> dUTP + Ammonia (R02325, EC 3.5.4.13). Catalysed by dCTP deaminase: dcd (ACP92_17280).
3'-UMP => Uridine. 3'-UMP + H2O <=> Uridine + Orthophosphate (R01877, EC 3.1.3.6). Catalysed by 5'/3'-nucleotidase: ACP92_14840.
3'-CMP => Cytidine. 3'-CMP + H2O <=> Cytidine + Orthophosphate (R02370, EC 3.1.3.6). Catalysed by 5'/3'-nucleotidase: ACP92_14840.

[Modules complete in this genome]
Pyrimidine ribonucleotide biosynthesis, UMP => UDP/UTP,CDP/CTP (M00052)
Deoxyribonucleotide biosynthesis, ADP/GDP/CDP/UDP => dATP/dGTP/dCTP/dUTP (M00053)
Pyrimidine deoxyribonucleotide biosynthesis, UDP => dTTP (M00938)
